SRR9222239.asm1 (Gibbons-Lab/2021_microbiome_course_data): One carbon pool by folate
Organism: an organism or community that the file does not name
3 reactions and 2 genes.
The model file names no subsystems; reactions are grouped by the subsystem or pathway that their identifiers have in BiGG, VMH, KEGG or MetaCyc, so a group may be only a fragment of its pathway.

- 7,8-Dihydrofolate + H+ + NADH => NAD+ + 5,6,7,8-Tetrahydrofolate in the cytosol. Dihydrofolate reductase (NAD+) (EC 1.5.1.3), encoded by k141_158_11.
- S Aminomethyldihydrolipoylprotein CH6NS2X + 5,6,7,8-Tetrahydrofolate => Dihydrolipolprotein H2S2X + 5,10-Methylenetetrahydrofolate + Ammonium in the cytosol. Glycine cleavage complex (EC 2.1.2.10), no gene assigned.
- N1-(5-Phospho-D-ribosyl)glycinamide + H2O + 5,10-Methenyltetrahydrofolate => N2-Formyl-N1-(5-phospho-D-ribosyl)glycinamide + 2 H+ + 5,6,7,8-Tetrahydrofolate in the cytosol. FGFT_1, encoded by k141_142_23.

Genes: k141_158_11, k141_142_23